One subsystem of output_pathwaytools_UTI89 (PaulineGHG/aucomana), a genome-scale metabolic model of an organism or community that the file does not name: 5 reactions and 7 genes.

1. penicillin-binding protein 1A
   2 ditrans,octacis-undecaprenyldiphospho-N-acetyl-(N-acetylglucosaminyl)muramoyl-L-alanyl-γ-D-isoglutaminyl-N-(β-D-asparaginyl)-L-lysyl-D-alanyl-D-alanine -> H+ + a peptidoglycan dimer (E. faeciums) + di-trans,octa-cis-undecaprenyl diphosphate  (cytosol)
   Genes: UTI89_C3894

2. hypothetical protein
   2 a peptidoglycan dimer (E. faeciums) + H+ -> a peptidoglycan tetramer with a D,D cross-link (Enterococcus faecium) + D-alanine  (cytosol)
   Genes: (UTI89_C0842) or (UTI89_C2208) or (UTI89_C0634) or (UTI89_C3615)

3. phospho-N-acetylmuramoyl-pentapeptide- transferase
   UDP-N-acetyl-α-D-muramoyl-L-alanyl-γ-D-glutamyl-L-lysyl-D-alanyl-D-alanine + di-trans,octa-cis-undecaprenyl phosphate <-> undecaprenyl-diphospho-N-acetylmuramoyl-L-alanyl-γ-D-glutamyl-L-lysyl- D-alanyl-D-alanine + UMP  (cytosol)
   Genes: UTI89_C0096

4. UDP-N-acetylglucosamine--N-acetylmuramyl- (pentapeptide) pyrophosphoryl-undecaprenol N-acetylglucosamine transferase
   undecaprenyl-diphospho-N-acetylmuramoyl-L-alanyl-γ-D-glutamyl-L-lysyl- D-alanyl-D-alanine + UDP-N-acetyl-α-D-glucosamine -> H+ + ditrans,octacis-undecaprenyldiphospho-N-acetyl-(N-acetyl-β-D-glucosaminyl)muramoyl-L-alanyl-γ-D-glutamyl-L-lysyl-D-alanyl-D-alanine + UDP  (cytosol)
   Genes: UTI89_C0099

5. penicillin-binding protein 1A
   a peptidoglycan with (L-alanyl-γ-D-glutamyl-L-lysyl-D-alanyl-D-alanine) pentapeptide + ditrans,octacis-undecaprenyldiphospho-N-acetyl-(N-acetyl-β-D-glucosaminyl)muramoyl-L-alanyl-γ-D-glutamyl-L-lysyl-D-alanyl-D-alanine -> di-trans,octa-cis-undecaprenyl diphosphate + a peptidoglycan with (L-alanyl-γ-D-glutamyl-L-lysyl-D-alanyl-D-alanine) pentapeptide  (cytosol)
   Genes: UTI89_C3894

Genes: UTI89_C3894, UTI89_C0842, UTI89_C2208, UTI89_C0634, UTI89_C3615, UTI89_C0096, UTI89_C0099

Subsystem: peptidoglycan biosynthesis IV (Enterococcus faecium)